Cell Wall/Membrane/Envelope Metabolism in an organism or community that the file does not name
Subsystem of SRR9219867.asm1 (Gibbons-Lab/2021_microbiome_course_data), a genome-scale metabolic model of an organism or community that the file does not name. It holds 3 reactions and 3 genes.
The model file names no subsystems; reactions are grouped by the subsystem or pathway that their identifiers have in BiGG, VMH, KEGG or MetaCyc, so a group may be only a fragment of its pathway.

reaction | equation | compartment | EC | gene rule | PMID
MI1PP_1: Myo-inositol 1-phosphatase | H2O + 1D-myo-Inositol 1-phosphate -> Myo-Inositol + Phosphate | cytosol | - | k141_276_12 | -
UAGDP_1: UDP-N-acetylglucosamine diphosphorylase | N-Acetyl-D-glucosamine 1-phosphate + UTP + H+ -> Diphosphate + UDP-N-acetyl-D-glucosamine | cytosol | - | k141_214_17 | -
UAGCVT_1: UDP-N-acetylglucosamine 1-carboxyvinyltransferase | Phosphoenolpyruvate + UDP-N-acetyl-D-glucosamine -> Phosphate + UDP-N-acetyl-3-O-(1-carboxyvinyl)-D-glucosamine | cytosol | - | k141_63_34 | -